One subsystem of SRR9220096.asm1 (Gibbons-Lab/2021_microbiome_course_data), a genome-scale metabolic model of an organism or community that the file does not name: 18 reactions and 14 genes.
The model file names no subsystems; reactions are grouped by the subsystem or pathway that their identifiers have in BiGG, VMH, KEGG or MetaCyc, so a group may be only a fragment of its pathway.

- N2-Acetyl-L-ornithine + H2O → Acetate + L Ornithine in the cytosol. Acetylornithine deacetylase (EC 3.5.1.14, 3.5.1.16), encoded by k141_48_29. Rhea 15941, 15942; KEGG R00669; MetaNetX MNXR95377.
- N6 Acetyl LL 2 6 diaminopimelate + H2O ⇌ LL-2,6-Diaminoheptanedioate + Acetate in the cytosol. N6 acetyl LL 2 6 diaminoheptanedioate amidohydrolase, no gene assigned. MetaNetX MNXR95477.
- Carbamoyl phosphate + L Ornithine ⇌ L-Citrulline + H+ + Phosphate in the cytosol. Ornithine carbamoyltransferase (EC 2.1.3.3), encoded by k141_53_2. Rhea 19513, 19514; KEGG R01398; MetaNetX MNXR102137.
- N2-Acetyl-L-ornithine + L-Glutamate ⇌ N-Acetyl-L-glutamate + L Ornithine in the cytosol. Ornithine transacetylase (EC 2.3.1.35), encoded by k141_44_67. Rhea 15349, 15350; KEGG R02282; MetaNetX MNXR102221.
- Acetyl-CoA + H2O + 2,3,4,5-Tetrahydrodipicolinate ⇌ N Acetyl L 2 amino 6 oxopimelate + CoA in the cytosol. Tetrahydrodipicolinate acetyltransferase (EC 2.3.1.-, 2.3.1.89), encoded by k141_30_22. Rhea 13085, 13086; KEGG R04364; MetaNetX MNXR95864.
- N Acetyl L 2 amino 6 oxopimelate + L-Glutamate → N6 Acetyl LL 2 6 diaminopimelate + 2-Oxoglutarate in the cytosol. Acetyl L L diaminopimelate aminotransferase, encoded by k141_44_8. MetaNetX MNXR95903.
- L-Glutamate + 3-(Imidazol-4-yl)-2-oxopropyl phosphate ⇌ 2-Oxoglutarate + L-Histidinol phosphate in the cytosol. Histidinol phosphate transaminase (EC 2.6.1.9), encoded by k141_35_48 or k141_35_50. Rhea 23744, 23745; KEGG R03243; MetaNetX MNXR95852.
- N-Formimidoyl-L-glutamate + H2O → Formamide + L-Glutamate in the cytosol. Formimidoylglutamase (EC 3.5.3.8), no gene assigned. Rhea 22492, 22493; KEGG R02285; MetaNetX MNXR99593.
- 3-Hydroxy-2-methylpropanoate + NAD+ → 2-Methyl-3-oxopropanoate + H+ + NADH in the cytosol. 3 hydroxyisobutyrate dehydrogenase, encoded by k141_63_10. MetaNetX MNXR100632.
- L-Glutamine + 5-[(5-phospho-1-deoxyribulos-1-ylamino)methylideneamino]-1-(5-phosphoribosyl)imidazole-4-carboxamide → 5-Amino-1-(5-Phospho-D-ribosyl)imidazole-4-carboxamide + D-erythro-1-(Imidazol-4-yl)glycerol 3-phosphate + L-Glutamate + H+ in the cytosol. Imidazole glycerol 3 phosphate synthase (EC 2.4.2.-, 4.1.3.-), encoded by k141_35_46 or (k141_35_46 and k141_35_48). Rhea 24793, 24794; KEGG R04558; MetaNetX MNXR100811.
- D-erythro-1-(Imidazol-4-yl)glycerol 3-phosphate → H2O + 3-(Imidazol-4-yl)-2-oxopropyl phosphate in the cytosol. Imidazoleglycerol phosphate dehydratase (EC 4.2.1.19), encoded by k141_35_49. Rhea 11040, 11041; KEGG R03457; MetaNetX MNXR100813.
- L methionine R oxide + Reduced thioredoxin → H2O + L-Methionine + Oxidized thioredoxin in the cytosol. L methionine R oxide reductase  trdrd, no gene assigned. MetaNetX MNXR101485.
- L Methionine S oxide + Reduced thioredoxin → H2O + L-Methionine + Oxidized thioredoxin in the cytosol. L methionine S oxide reductase  trdrd (EC 1.8.4.13, 1.8.4.14), no gene assigned. KEGG R02025; MetaNetX MNXR101484.
- H2O + 1-(5-Phosphoribosyl)-AMP → 1-(5-Phosphoribosyl)-5-[(5-phosphoribosylamino)methylideneamino]imidazole-4-carboxamide in the cytosol. Phosphoribosyl AMP cyclohydrolase (EC 3.5.4.19), encoded by k141_35_45. Rhea 20049, 20050; KEGG R04037; MetaNetX MNXR103154.
- L-Cysteate + H+ → CO2 + Taurine in the cytosol. Sulfinoalanine decarboxylase (EC 4.1.1.15, 4.1.1.29), no gene assigned. Rhea 25221, 25222; KEGG R01682; MetaNetX MNXR101032.
- Methanethiol + O-Succinyl-L-homoserine → H+ + L-Methionine + Succinate in the cytosol. O succinylhomoserine lyase  methanethiol (EC 4.2.99.9), encoded by k141_21_17. MetaNetX MNXR104383.
- L-Cysteine + H2O → Hydrogen sulfide + Ammonium + Pyruvate in the cytosol. Tryptophanase  L cysteine (EC 4.4.1.1, 4.4.1.28, 4.4.1.8), encoded by k141_74_19. Rhea 24931, 24932; KEGG R00782; MetaNetX MNXR96994.
- 2-keto-4-methylthiobutyrate + L-Aspartate → L-Methionine + Oxaloacetate in the cytosol. 2 keto 4 methylthiobutyrate transamination, encoded by k141_30_26. MetaNetX MNXR105129.

Genes: k141_48_29, k141_30_22, k141_44_8, k141_63_10, k141_35_48, k141_35_50, k141_35_46, k141_35_49, k141_53_2, k141_44_67, k141_35_45, k141_21_17, k141_74_19, k141_30_26

Subsystem: Amino acids and related molecules